filtered-Reactions.tbl (DriesClose/Validation-PaRMMoSaHN): CDP-diacylglycerol biosynthesis II
Organism: an organism or community that the file does not name
17 reactions and 2 genes.

1. sn-Glycerol-3-phosphate:NAD+ 2-oxidoreductase (rxn00611_c0), EC 1.1.1.8
   H+ + NADH + Glycerone-phosphate => NAD + Glycerol-3-phosphate  (cytosol)
   Genes: MAHDIM_07610
   KEGG R00842; MetaNetX MNXR99876

2. sn-Glycerol-3-phosphate:NADP+ 2-oxidoreductase (rxn00612_c0), EC 1.1.1.94
   H+ + NADPH + Glycerone-phosphate => NADP + Glycerol-3-phosphate  (cytosol)
   Genes: MAHDIM_07610
   KEGG R00844; MetaNetX MNXR99877

3. CTP:phosphatidate cytidyltransferase (rxn06043_c0), EC 2.7.7.41
   CTP + 1,2-diacyl-sn-glycerol 3-phosphate <=> PPi + H+ + CDP-diacylglycerol  (cytosol)
   Genes: MAHDIM_12135
   KEGG R01799; MetaNetX MNXR107177

4. CDP-diacylglycerol synthetase (n-C12:0) (rxn08306_c0), EC 2.7.7.41
   CTP + 1,2-didodecanoyl-sn-glycerol 3-phosphate => PPi + H+ + CDP-1,2-didodecanoylglycerol  (cytosol)
   Genes: MAHDIM_12135

5. CDP-diacylglycerol synthetase (n-C14:0) (rxn08307_c0), EC 2.7.7.41
   CTP + 1,2-ditetradecanoyl-sn-glycerol 3-phosphate => PPi + H+ + CDP-1,2-ditetradecanoylglycerol  (cytosol)
   Genes: MAHDIM_12135

6. CDP-diacylglycerol synthetase (n-C14:1) (rxn08308_c0), EC 2.7.7.41
   CTP + 1,2-ditetradec-7-enoyl-sn-glycerol 3-phosphate => PPi + H+ + CDP-1,2-ditetradec-7-enoylglycerol  (cytosol)
   Genes: MAHDIM_12135

7. CDP-diacylglycerol synthetase (n-C16:0) (rxn08309_c0), EC 2.7.7.41
   CTP + 1,2-dihexadecanoyl-sn-glycerol 3-phosphate => PPi + H+ + CDP-1,2-dihexadecanoylglycerol  (cytosol)
   Genes: MAHDIM_12135

8. CDP-diacylglycerol synthetase (n-C16:1) (rxn08310_c0), EC 2.7.7.41
   CTP + 1,2-dihexadec-9-enoyl-sn-glycerol 3-phosphate => PPi + H+ + CDP-1,2-dihexadec-9-enoylglycerol  (cytosol)
   Genes: MAHDIM_12135

9. CDP-diacylglycerol synthetase (n-C18:0) (rxn08311_c0), EC 2.7.7.41
   CTP + 1,2-dioctadecanoyl-sn-glycerol 3-phosphate => PPi + H+ + CDP-1,2-dioctadecanoylglycerol  (cytosol)
   Genes: MAHDIM_12135

10. CDP-diacylglycerol synthetase (n-C18:1) (rxn08312_c0), EC 2.7.7.41
   CTP + 1,2-dioctadec-11-enoyl-sn-glycerol 3-phosphate => PPi + H+ + CDP-1,2-dioctadec-11-enoylglycerol  (cytosol)
   Genes: MAHDIM_12135

11. isoheptadecanoyl-phosphatidate cytidylyltransferase (rxn10220_c0), EC 2.7.7.41
   CTP + 1,2-diisoheptadecanoyl-sn-glycerol 3-phosphate <=> PPi + H+ + CDP-1,2-diisoheptadecanoylglycerol  (cytosol)
   Genes: MAHDIM_12135

12. anteisoheptadecanoyl-phosphatidate cytidylyltransferase (rxn10221_c0), EC 2.7.7.41
   CTP + 1,2-dianteisoheptadecanoyl-sn-glycerol 3-phosphate <=> PPi + H+ + CDP-1,2-dianteisoheptadecanoylglycerol  (cytosol)
   Genes: MAHDIM_12135

13. isotetradecanoyl-phosphatidate cytidylyltransferase (rxn10222_c0), EC 2.7.7.41
   CTP + 1,2-diisotetradecanoyl-sn-glycerol 3-phosphate <=> PPi + H+ + CDP-1,2-diisotetradecanoylglycerol  (cytosol)
   Genes: MAHDIM_12135

14. isopentadecanoyl-phosphatidate cytidylyltransferase (rxn10223_c0), EC 2.7.7.41
   CTP + 1,2-diisopentadecanoyl-sn-glycerol 3-phosphate <=> PPi + H+ + CDP-1,2-diisopentadecanoylglycerol  (cytosol)
   Genes: MAHDIM_12135

15. anteisopentadecanoyl-phosphatidate cytidylyltransferase (rxn10224_c0), EC 2.7.7.41
   CTP + 1,2-dianteisopentadecanoyl-sn-glycerol 3-phosphate <=> PPi + H+ + CDP-1,2-dianteisopentadecanoylglycerol  (cytosol)
   Genes: MAHDIM_12135

16. isohexadecanoyl-phosphatidate cytidylyltransferase (rxn10225_c0), EC 2.7.7.41
   CTP + 1,2-diisohexadecanoyl-sn-glycerol 3-phosphate <=> PPi + H+ + CDP-1,2-diisohexadecanoylglycerol  (cytosol)
   Genes: MAHDIM_12135

17. CDP-2-O-(3'-hydroxy)geranyl-3-O-geranyl-sn-glycerol synthase (rxn10457_c0), EC 2.7.7.41
   CTP + 2-O-(3’-hydroxy)geranyl-3-O-geranyl-sn-glycerol => PPi + CDP-2-O-(3’-hydroxy)geranyl-3-O-geranyl-sn-glycerol  (cytosol)
   Genes: MAHDIM_12135

Genes: MAHDIM_07610, MAHDIM_12135